Streptomycin biosynthesis in Agrobacterium radiobacter (strain K84 / ATCC BAA-868)
Subsystem of Path2Models BMID000000141141, a genome-scale metabolic model of Agrobacterium radiobacter (strain K84 / ATCC BAA-868). It holds 9 reactions and 27 genes.
The model assigns no subsystems; reactions are grouped by the KEGG pathway of their KEGG reaction, so a group may be only a fragment of its pathway. Arrows are two-way because the pipeline did not curate directions.

1. ATP:D-glucose 6-phosphotransferase, EC 2.7.1.1, 2.7.1.2
   H(+) + beta-D-glucose 6-phosphate(2-) + ADP <=> ATP + D-glucopyranose  (intracellular)
   Genes: Arad_0297 or Arad_9619 or Arad_9637

2. dTDP-6-deoxy-L-talose:NADP+ 4-oxidoreductase, EC 1.1.1.133, 1.1.1.134
   H(+) + dTDP-4-dehydro-6-deoxy-L-mannose(2-) + NADPH <=> NADP(+) + dTDP-6-deoxy-beta-L-mannose  (intracellular)
   Genes: Arad_4838 or MetaCyc_GHU8_3766_MONOMER

3. dTDP-4-dehydro-6-deoxy-D-glucose 3,5-epimerase, EC 5.1.3.13
   dTDP-4-dehydro-6-deoxy-L-mannose(2-) <=> dTDP-4-dehydro-6-deoxy-alpha-D-glucose  (intracellular)
   Genes: Arad_4836 or MetaCyc_GHU8_3764_MONOMER

4. dTDPglucose 4,6-hydro-lyase, EC 4.2.1.46
   H2O + dTDP-4-dehydro-6-deoxy-alpha-D-glucose <=> dTDP-alpha-D-glucose  (intracellular)
   Genes: Arad_4837 or Arad_7613 or MetaCyc_GHU8_3765_MONOMER

5. dTTP:alpha-D-glucose-1-phosphate thymidylyltransferase, EC 2.7.7.24, 2.7.7.33
   H(+) + diphosphate(3-) + dTDP-alpha-D-glucose <=> H(+) + dTTP(3-) + alpha-D-glucose 1-phosphate(2-)  (intracellular)
   Genes: Arad_4835 or MetaCyc_GHU8_3763_MONOMER

6. alpha-D-Glucose 1-phosphate 1,6-phosphomutase, EC 5.4.2.2, 5.4.2.5
   beta-D-glucose 6-phosphate(2-) <=> alpha-D-glucose 1-phosphate(2-)  (intracellular)
   Genes: Arad_3873

7. myo-Inositol:NAD+ 2-oxidoreductase, EC 1.1.1.18
   H(+) + NADH(2-) + 2,4,6/3,5-pentahydroxycyclohexanone <=> myo-inositol + NAD(+)  (intracellular)
   Genes: Arad_0103 or Arad_0116 or Arad_3362 or Arad_8534

8. 1D-myo-Inositol 3-phosphate phosphohydrolase, EC 3.1.3.25
   H2O + 1D-myo-inositol 3-phosphate(2-) <=> myo-inositol + phosphate  (intracellular)
   Genes: Arad_1088 or Arad_3759 or Arad_7753 or Arad_9967 or MetaCyc_GHU8_4456_MONOMER or MetaCyc_GHU8_6172_MONOMER or MetaCyc_GHU8_849_MONOMER or MetaCyc_GHU8_2014_MONOMER or MetaCyc_GHU8_2015_MONOMER or MetaCyc_GHU8_2915_MONOMER

9. 1D-myo-inositol-3-phosphate lyase (isomerizing), EC 5.5.1.4
   beta-D-glucose 6-phosphate(2-) <=> 1D-myo-inositol 3-phosphate(2-)  (intracellular)